One subsystem of NL_bin_10_pep (JianfengLiu1/Biohydrogen_GEMs_iMeta), a genome-scale metabolic model of an organism or community that the file does not name: 72 reactions and 26 genes.
The model file names no subsystems; reactions are grouped by the subsystem or pathway that their identifiers have in BiGG, VMH, KEGG or MetaCyc, so a group may be only a fragment of its pathway.

1. 2',3'-cyclic-nucleotide phosphodiesterase (UMP) (periplasm), EC 3.1.4.16
   2',3'-Cyclic UMP + H2O => 3 UMP + H+  (periplasm)
   Genes: NL_bin_10_GM001447

2. 3'-nucleotidase (UMP) (periplasm), EC 3.1.3.6
   3 UMP + H2O => Phosphate + Uridine  (periplasm)
   Genes: NL_bin_10_GM001447

3. 2',3'-cyclic-nucleotide phosphodiesterase (AMP) (periplasm), EC 3.1.4.16
   2',3'-Cyclic AMP + H2O => 3 AMP + H+  (periplasm)
   Genes: NL_bin_10_GM001447

4. 3'-nucleotidase (AMP) (periplasm), EC 3.1.3.6
   3 AMP + H2O => Adenosine + Phosphate  (periplasm)
   Genes: NL_bin_10_GM001447

5. Adenylate kinase, EC 2.7.4.3
   AMP + ATP <=> 2 ADP  (cytosol)
   Genes: NL_bin_10_GM000381

6. Adentylate kinase (GTP), EC 2.7.4.10, 2.7.4.4
   AMP + GTP <=> ADP + GDP  (cytosol)
   Genes: NL_bin_10_GM000381 or NL_bin_10_GM001328

7. Ap4A synthetase, EC 2.7.7
   2 ATP + H+ => P1,P4-Bis(5'-adenosyl) tetraphosphate + Diphosphate  (cytosol)
   Genes: NL_bin_10_GM000533

8. Ap4A hydrolase, EC 3.6.1.41
   P1,P4-Bis(5'-adenosyl) tetraphosphate + H2O => 2 ADP + 2 H+  (cytosol)

9. ATP amine hydrolysis (spontaneous), EC 3.5.4.17, 3.5.4.18
   ATP + H2O + H+ => ITP + Ammonium  (cytosol)
   Genes: none (spontaneous)

10. Adentylate kinase (ITP)
   AMP + ITP <=> ADP + IDP  (cytosol)
   Genes: NL_bin_10_GM000381

11. Nucleoside-triphosphatase (ITP), EC 3.6.1.5
   H2O + ITP => H+ + IDP + Phosphate  (cytosol)
   Genes: NL_bin_10_GM001165

12. Nucleoside triphosphate pyrophosphorylase (itp), EC 3.6.1.-, 3.6.1.8, 3.6.1.9
   H2O + ITP => H+ + IMP + Diphosphate  (cytosol)
   Genes: NL_bin_10_GM001211

13. 5'-nucleotidase (IMP), EC 3.1.3.5, 3.1.3.99
   H2O + IMP => Inosine + Phosphate  (cytosol)
   Genes: NL_bin_10_GM000069 or NL_bin_10_GM000606

14. Purine-nucleoside phosphorylase (Inosine), EC 2.4.2.1, 2.4.2.15
   Inosine + Phosphate <=> Hypoxanthine + Alpha-D-Ribose 1-phosphate  (cytosol)
   Genes: NL_bin_10_GM000968

15. Hypoxanthine phosphoribosyltransferase (Hypoxanthine), EC 2.4.2.8
   Hypoxanthine + 5-Phospho-alpha-D-ribose 1-diphosphate => IMP + Diphosphate  (cytosol)
   Genes: NL_bin_10_GM000380

16. Purine-nucleoside phosphorylase (Deoxyinosine), EC 2.4.2.1, 2.4.2.4
   Deoxyinosine + Phosphate <=> 2-Deoxy-D-ribose 1-phosphate + Hypoxanthine  (cytosol)
   Genes: NL_bin_10_GM000968

17. Deoxyuridine phosphorylase, EC 2.4.2.1, 2.4.2.2, 2.4.2.3, 2.4.2.4
   Deoxyuridine + Phosphate <=> 2-Deoxy-D-ribose 1-phosphate + Uracil  (cytosol)
   Genes: NL_bin_10_GM000968

18. Purine-nucleoside phosphorylase (Deoxyadenosine), EC 2.4.2.1
   Deoxyadenosine + Phosphate <=> 2-Deoxy-D-ribose 1-phosphate + Adenine  (cytosol)
   Genes: NL_bin_10_GM000968

19. Purine-nucleoside phosphorylase (Deoxyguanosine), EC 2.4.2.1, 2.4.2.4
   Deoxyguanosine + Phosphate <=> 2-Deoxy-D-ribose 1-phosphate + Guanine  (cytosol)
   Genes: NL_bin_10_GM000968

20. Guanine deaminase, EC 3.5.4.3
   Guanine + H2O + H+ => Ammonium + Xanthine  (cytosol)
   Genes: NL_bin_10_GM000811

21. Purine-nucleoside phosphorylase (Xanthosine), EC 2.4.2.-, 2.4.2.1
   Phosphate + Xanthosine <=> Alpha-D-Ribose 1-phosphate + Xanthine  (cytosol)
   Genes: NL_bin_10_GM000968

22. Purine-nucleoside phosphorylase (Adenosine), EC 2.4.2.1
   Adenosine + Phosphate <=> Adenine + Alpha-D-Ribose 1-phosphate  (cytosol)
   Genes: NL_bin_10_GM000968

23. Purine-nucleoside phosphorylase (Guanosine), EC 2.4.2.1, 2.4.2.15
   Guanosine + Phosphate <=> Guanine + Alpha-D-Ribose 1-phosphate  (cytosol)
   Genes: NL_bin_10_GM000968

24. Guanine phosphoribosyltransferase, EC 2.4.2.22, 2.4.2.7, 2.4.2.8
   Guanine + 5-Phospho-alpha-D-ribose 1-diphosphate => GMP + Diphosphate  (cytosol)
   Genes: NL_bin_10_GM000380

25. Guanylate kinase (GMP:ATP), EC 2.7.4.8
   ATP + GMP <=> ADP + GDP  (cytosol)
   Genes: NL_bin_10_GM001328

26. 5'-nucleotidase (GMP), EC 3.1.3.5
   GMP + H2O => Guanosine + Phosphate  (cytosol)
   Genes: NL_bin_10_GM000069 or NL_bin_10_GM000606 or NL_bin_10_GM001447

27. Xanthine phosphoribosyltransferase, EC 2.4.2.22, 2.4.2.8
   5-Phospho-alpha-D-ribose 1-diphosphate + Xanthine => Diphosphate + Xanthosine 5'-phosphate  (cytosol)
   Genes: NL_bin_10_GM000380

28. 5'-nucleotidase (XMP), EC 3.1.3.5
   H2O + Xanthosine 5'-phosphate => Phosphate + Xanthosine  (cytosol)
   Genes: NL_bin_10_GM000069 or NL_bin_10_GM000606 or NL_bin_10_GM001447

29. Cytosine deaminase, EC 3.5.4.1
   Cytosine + H2O + H+ => Ammonium + Uracil  (cytosol)
   Genes: NL_bin_10_GM000388

30. DATP amine hydrolysis (spontaneous)
   DATP + H2O + H+ => DITP(4-) + Ammonium  (cytosol)
   Genes: none (spontaneous)

31. Nucleoside triphosphate pyrophosphorylase (ditp), EC 3.6.1.-, 3.6.1.66
   DITP(4-) + H2O => DIMP C10H12N4O7P + H+ + Diphosphate  (cytosol)
   Genes: NL_bin_10_GM001211

32. 5'-nucleotidase (dIMP)
   DIMP C10H12N4O7P + H2O => Deoxyinosine + Phosphate  (cytosol)

33. Nucleoside-diphosphate kinase (ATP:UDP), EC 2.7.4.6
   ATP + UDP <=> ADP + UTP  (cytosol)

34. Nucleoside triphosphate pyrophosphorylase (utp), EC 3.6.1.8, 3.6.1.9
   H2O + UTP => H+ + Diphosphate + UMP  (cytosol)
   Genes: NL_bin_10_GM001211

35. 5'-nucleotidase (UMP), EC 3.1.3.5
   H2O + UMP => Phosphate + Uridine  (cytosol)
   Genes: NL_bin_10_GM000069 or NL_bin_10_GM000606 or NL_bin_10_GM001447

36. Uridine kinase  ATPUridine, EC 2.7.1.213, 2.7.1.48
   ATP + Uridine => ADP + H+ + UMP  (cytosol)
   Genes: NL_bin_10_GM001772

37. UMP kinase, EC 2.7.4.14, 2.7.4.22, 2.7.4.4
   ATP + UMP <=> ADP + UDP  (cytosol)

38. Uridine kinase (GTP:Uridine), EC 2.7.1.48
   GTP + Uridine => GDP + H+ + UMP  (cytosol)
   Genes: NL_bin_10_GM001772

39. Nicotinate-nucleotide adenylyltransferase, EC 2.7.7.1, 2.7.7.18
   ATP + H+ + Nicotinate D-ribonucleotide <=> Deamino-NAD+ + Diphosphate  (cytosol)
   Genes: NL_bin_10_GM001329

40. 5'-nucleotidase (CMP), EC 3.1.3.5, 3.1.3.91
   CMP + H2O => Cytidine + Phosphate  (cytosol)
   Genes: NL_bin_10_GM000069 or NL_bin_10_GM000606 or NL_bin_10_GM001447

41. ATP:cytidine 5'-phosphotransferase, EC 2.7.1.213, 2.7.1.48
   ATP + Cytidine => ADP + CMP + H+  (cytosol)
   Genes: NL_bin_10_GM001772

42. Cytidine kinase (GTP), EC 2.7.1.213, 2.7.1.48
   Cytidine + GTP => CMP + GDP + H+  (cytosol)
   Genes: NL_bin_10_GM001772

43. 5'-nucleotidase (AMP), EC 3.1.3.5
   AMP + H2O => Adenosine + Phosphate  (cytosol)
   Genes: NL_bin_10_GM000069 or NL_bin_10_GM000606 or NL_bin_10_GM001447

44. Adenosine deaminase, EC 3.5.4.4
   Adenosine + H2O + H+ => Inosine + Ammonium  (cytosol)
   Genes: NL_bin_10_GM000388

45. Adenosine kinase, EC 2.7.1.20, 2.7.1.74
   Adenosine + ATP => ADP + AMP + H+  (cytosol)
   Genes: NL_bin_10_GM000278 or NL_bin_10_GM000381 or NL_bin_10_GM000732

46. Nucleoside-triphosphatase (GTP), EC 3.6.1.15, 3.6.1.5, 3.6.5.1, 3.6.5.2, 3.6.5.3, 3.6.5.4, 3.6.5.5, 3.6.5.6
   GTP + H2O => GDP + H+ + Phosphate  (cytosol)
   Genes: NL_bin_10_GM000719 or NL_bin_10_GM000943 or NL_bin_10_GM001165 or (NL_bin_10_GM000719 and NL_bin_10_GM001613 and NL_bin_10_GM001796)

47. Nucleoside-triphosphatase (CTP), EC 3.6.1.15, 3.6.1.5
   CTP + H2O => CDP + H+ + Phosphate  (cytosol)
   Genes: NL_bin_10_GM001114 or NL_bin_10_GM001165

48. Ribonucleoside-diphosphate reductase (CDP), EC 1.17.4.1
   CDP + Reduced thioredoxin => DCDP + H2O + Oxidized thioredoxin  (cytosol)
   Genes: NL_bin_10_GM000907 or NL_bin_10_GM001875

49. Nucleoside-diphosphate kinase (ATP:dCDP), EC 2.7.4.6
   ATP + DCDP <=> ADP + DCTP  (cytosol)

50. DCTP deaminase, EC 3.5.4.13
   DCTP + H2O + H+ => DUTP + Ammonium  (cytosol)
   Genes: NL_bin_10_GM001584

51. DUTP diphosphatase, EC 3.6.1.-, 3.6.1.23, 3.6.1.9
   DUTP + H2O => DUMP + H+ + Diphosphate  (cytosol)
   Genes: NL_bin_10_GM000474 or NL_bin_10_GM001211

52. 5'-nucleotidase (dUMP), EC 3.1.3.5, 3.1.3.89
   DUMP + H2O => Deoxyuridine + Phosphate  (cytosol)
   Genes: NL_bin_10_GM000606 or NL_bin_10_GM001447

53. Thymidylate synthase, EC 2.1.1.45
   DUMP + 5,10-Methylenetetrahydrofolate => 7,8-Dihydrofolate + DTMP  (cytosol)
   Genes: NL_bin_10_GM001495

54. DTMP kinase, EC 2.7.4.12, 2.7.4.13, 2.7.4.9
   ATP + DTMP <=> ADP + DTDP  (cytosol)

55. 5'-nucleotidase (dTMP), EC 3.1.3.35, 3.1.3.5, 3.1.3.89
   DTMP + H2O => Phosphate + Thymidine  (cytosol)
   Genes: NL_bin_10_GM000606 or NL_bin_10_GM001447

56. Nucleoside triphosphate pyrophosphorylase (dctp), EC 3.6.1.12, 3.6.1.65, 3.6.1.9
   DCTP + H2O => DCMP + H+ + Diphosphate  (cytosol)
   Genes: NL_bin_10_GM001211

57. 5'-nucleotidase (dCMP), EC 3.1.3.5, 3.1.3.89
   DCMP + H2O => Deoxycytidine + Phosphate  (cytosol)
   Genes: NL_bin_10_GM000606 or NL_bin_10_GM001447

58. Deoxycytidine deaminase, EC 3.5.4.5
   Deoxycytidine + H2O + H+ => Deoxyuridine + Ammonium  (cytosol)
   Genes: NL_bin_10_GM001584

59. Nucleoside triphosphate pyrophosphorylase (dgtp), EC 3.6.1.-, 3.6.1.19, 3.6.1.9
   DGTP + H2O => DGMP + H+ + Diphosphate  (cytosol)
   Genes: NL_bin_10_GM001211

60. Deoxyguanylate kinase (dGMP:ATP), EC 2.7.4.12, 2.7.4.13, 2.7.4.8
   ATP + DGMP <=> ADP + DGDP  (cytosol)
   Genes: NL_bin_10_GM001328

61. 5'-nucleotidase (dGMP), EC 3.1.3.5, 3.1.3.89
   DGMP + H2O => Deoxyguanosine + Phosphate  (cytosol)
   Genes: NL_bin_10_GM000606 or NL_bin_10_GM001447

62. Nucleoside triphosphate pyrophosphorylase (gtp), EC 3.6.1.-, 3.6.1.8, 3.6.1.9
   GTP + H2O => GMP + H+ + Diphosphate  (cytosol)
   Genes: NL_bin_10_GM001211

63. Nucleoside triphosphate pyrophosphorylase (ctp), EC 3.6.1.65, 3.6.1.8, 3.6.1.9
   CTP + H2O => CMP + H+ + Diphosphate  (cytosol)
   Genes: NL_bin_10_GM001211

64. Nucleoside triphosphate pyrophosphorylase (datp), EC 3.6.1.19, 3.6.1.9
   DATP + H2O => DAMP + H+ + Diphosphate  (cytosol)
   Genes: NL_bin_10_GM001211

65. Deoxyadenylate kinase, EC 2.7.4.11, 2.7.4.13, 2.7.4.3
   ATP + DAMP <=> ADP + DADP  (cytosol)
   Genes: NL_bin_10_GM000381

66. 5'-nucleotidase (dAMP), EC 3.1.3.5, 3.1.3.89
   DAMP + H2O => Deoxyadenosine + Phosphate  (cytosol)
   Genes: NL_bin_10_GM000606 or NL_bin_10_GM001447

67. Deoxyadenosine deaminase, EC 3.5.4.4
   Deoxyadenosine + H2O + H+ => Deoxyinosine + Ammonium  (cytosol)
   Genes: NL_bin_10_GM000388

68. Nucleoside triphosphate pyrophosphorylase (atp), EC 3.6.1.8, 3.6.1.9
   ATP + H2O => AMP + H+ + Diphosphate  (cytosol)
   Genes: NL_bin_10_GM001211

69. Nucleoside triphosphate pyrophosphorylase (dttp), EC 3.6.1.19, 3.6.1.9
   DTTP + H2O => DTMP + H+ + Diphosphate  (cytosol)
   Genes: NL_bin_10_GM001211

70. Ribonucleoside-diphosphate reductase (ADP), EC 1.17.4.1
   ADP + Reduced thioredoxin => DADP + H2O + Oxidized thioredoxin  (cytosol)
   Genes: NL_bin_10_GM000907 or NL_bin_10_GM001875

71. Ribonucleoside-diphosphate reductase (GDP), EC 1.17.4.1
   GDP + Reduced thioredoxin => DGDP + H2O + Oxidized thioredoxin  (cytosol)
   Genes: NL_bin_10_GM000907 or NL_bin_10_GM001875

72. Ribonucleoside-diphosphate reductase (UDP), EC 1.17.4.1
   Reduced thioredoxin + UDP => DUDP + H2O + Oxidized thioredoxin  (cytosol)
   Genes: NL_bin_10_GM000907 or NL_bin_10_GM001875

Genes: NL_bin_10_GM001447, NL_bin_10_GM000388, NL_bin_10_GM000381, NL_bin_10_GM001328, NL_bin_10_GM000278, NL_bin_10_GM000732, NL_bin_10_GM000533, NL_bin_10_GM001772, NL_bin_10_GM001584, NL_bin_10_GM000968, NL_bin_10_GM000474, NL_bin_10_GM001211, NL_bin_10_GM000811, NL_bin_10_GM000380, NL_bin_10_GM001329, NL_bin_10_GM000606, NL_bin_10_GM000069, NL_bin_10_GM001165, NL_bin_10_GM000719, NL_bin_10_GM000943, NL_bin_10_GM001613, NL_bin_10_GM001796, NL_bin_10_GM001114, NL_bin_10_GM000907, NL_bin_10_GM001875, NL_bin_10_GM001495

Subsystem: Nucleotide Salvage Pathway